AGORA2 Coprobacillus sp 3 3 56FAA: Tryptophan metabolism
Organism: Coprobacillus sp 3 3 56FAA
9 reactions and 7 genes.

1. Acetyl Coenzyme A C-Acetyltransferase, EC 2.3.1.9
   2 Acetyl-CoA <=> Acetoacetyl-CoA + Coenzyme A  (cytosol)

2. anthranilate synthase, EC 4.1.3.27
   chorismate + L-glutamine => anthranilate + L-glutamate + proton + Pyruvate  (cytosol)
   Genes: HMPREF1021_RS08000 and HMPREF1021_RS07995

3. anthranilate phosphoribosyltransferase, EC 2.4.2.18
   anthranilate + 5-Phospho-alpha-D-ribose 1-diphosphate => Diphosphate + N-(5-Phospho-D-ribosyl)anthranilate  (cytosol)
   Genes: HMPREF1021_RS08005

4. phosphoribosylanthranilate isomerase, EC 5.3.1.24
   N-(5-Phospho-D-ribosyl)anthranilate <=> 1-(2-Carboxyphenylamino)-1-deoxy-D-ribulose 5-phosphate  (cytosol)
   Genes: HMPREF1021_RS08015

5. indole-3-glycerol-phosphate synthase, EC 4.1.1.48
   1-(2-Carboxyphenylamino)-1-deoxy-D-ribulose 5-phosphate + proton => C-(3-Indolyl)-glycerol 3-phosphate + Carbon dioxide + Water  (cytosol)
   Genes: HMPREF1021_RS08010

6. tryptophan synthase (indoleglycerol phosphate), EC 4.2.1.20
   C-(3-Indolyl)-glycerol 3-phosphate + L-serine => Glyceraldehyde 3-phosphate + Water + L-tryptophan  (cytosol)
   Genes: HMPREF1021_RS08020 and HMPREF1021_RS08025

7. (1S,2R)-1-C-(indol-3-yl)glycerol 3-phosphate, EC 4.2.1.20
   C-(3-Indolyl)-glycerol 3-phosphate <=> Glyceraldehyde 3-phosphate + Indole  (cytosol)
   Genes: HMPREF1021_RS08025 and HMPREF1021_RS08020

8. tryptophan synthase (indole), EC 4.2.1.122, 4.2.1.20
   Indole + L-serine => Water + L-tryptophan  (cytosol)
   Genes: HMPREF1021_RS08025 and HMPREF1021_RS08020

9. anthranilate synthase 2, EC 4.1.3.27
   chorismate + Ammonium => anthranilate + Water + proton + Pyruvate  (cytosol)
   Genes: HMPREF1021_RS08000 and HMPREF1021_RS07995